A KEGG organism pathway
Organism: Acinetobacter larvae (Prokaryotes > Bacteria > other Gammaproteobacteria > Acinetobacter) (part 1 of 2)
Derived from the reference map by orthology, which does not show that the pathway is active here.

Reaction sequence 1:
Step 1: Oxaloacetate + Propanoyl-CoA <=> 2-Methylcitrate. 2-Methylcitrate + CoA <=> Propanoyl-CoA + Oxaloacetate + H2O (R00931, EC 2.3.3.5). Catalysed by 2-methylcitrate synthase: BFG52_10050.
Step 2: 2-Methylcitrate <=> 2-Methyl-trans-aconitate. 2-Methylcitrate <=> 2-Methyl-trans-aconitate + H2O (R11263, EC 4.2.1.117). Catalysed by 2-methylcitrate dehydratase (2-methyl-trans-aconitate forming): BFG52_03535.
Step 3: 2-Methyl-trans-aconitate <=> (Z)-But-2-ene-1,2,3-tricarboxylate (R11264, EC 5.3.3.-). Catalysed by 2-methylaconitate isomerase: BFG52_04570.
Step 4: (Z)-But-2-ene-1,2,3-tricarboxylate <=> (2S,3R)-3-Hydroxybutane-1,2,3-tricarboxylate. (2S,3R)-3-Hydroxybutane-1,2,3-tricarboxylate <=> (Z)-But-2-ene-1,2,3-tricarboxylate + H2O (R04425, EC 4.2.1.99). Catalysed by aconitate hydratase 2 / 2-methylisocitrate dehydratase: BFG52_09345; aconitate hydratase A / 2-methylisocitrate dehydratase: BFG52_13740.
Step 5: (2S,3R)-3-Hydroxybutane-1,2,3-tricarboxylate <=> Succinate. (2S,3R)-3-Hydroxybutane-1,2,3-tricarboxylate <=> Pyruvate + Succinate (R00409, EC 4.1.3.30). Catalysed by isocitrate/methylisocitrate lyase: BFG52_04665; methylisocitrate lyase: BFG52_10055.
Step 6: Succinate <=> Fumarate. Quinone + Succinate <=> Hydroquinone + Fumarate (R02164, EC 1.3.5.1). Catalysed by succinate dehydrogenase flavoprotein subunit: BFG52_05115; succinate dehydrogenase iron-sulfur subunit: BFG52_05120; succinate dehydrogenase cytochrome b subunit: BFG52_05105; succinate dehydrogenase membrane anchor subunit: BFG52_05110.
Step 7: Fumarate <=> (S)-Malate. (S)-Malate <=> Fumarate + H2O (R01082, EC 4.2.1.2). Catalysed by fumarate hydratase, class I: BFG52_13835; fumarate hydratase, class II: BFG52_10100.
Step 8: (S)-Malate <=> Oxaloacetate. (S)-Malate + NAD+ <=> Oxaloacetate + NADH + H+ (R00342, EC 1.1.1.37). Catalysed by malate dehydrogenase: BFG52_14215. Alternatively: (S)-Malate + Quinone <=> Oxaloacetate + Hydroquinone (R00361, EC 1.1.5.4). Catalysed by malate dehydrogenase (quinone): BFG52_06910.

Reaction sequence 2:
Step 1: D-Fructose 6-phosphate + D-Glyceraldehyde 3-phosphate <=> D-Erythrose 4-phosphate + D-Xylulose 5-phosphate (R01067, EC 2.2.1.1). Catalysed by transketolase: BFG52_08555.
Step 2: D-Erythrose 4-phosphate + D-Fructose 6-phosphate <=> Sedoheptulose 7-phosphate + D-Glyceraldehyde 3-phosphate. Sedoheptulose 7-phosphate + D-Glyceraldehyde 3-phosphate <=> D-Erythrose 4-phosphate + D-Fructose 6-phosphate (R08575, EC 2.2.1.2). Catalysed by transaldolase: BFG52_06300.
Step 3: Sedoheptulose 7-phosphate + D-Glyceraldehyde 3-phosphate <=> D-Ribose 5-phosphate + D-Xylulose 5-phosphate (R01641, EC 2.2.1.1). Catalysed by transketolase: BFG52_08555.
Step 4: D-Xylulose 5-phosphate <=> D-Ribulose 5-phosphate. D-Ribulose 5-phosphate <=> D-Xylulose 5-phosphate (R01529, EC 5.1.3.1). Catalysed by ribulose-phosphate 3-epimerase: BFG52_02540.
Step 5: D-Ribulose 5-phosphate <=> D-Ribose 5-phosphate. D-Ribose 5-phosphate <=> D-Ribulose 5-phosphate (R01056, EC 5.3.1.6). Catalysed by ribose 5-phosphate isomerase A: BFG52_09310.

Reaction sequence 3:
Step 1: Catechol <=> cis,cis-Muconate. Catechol + Oxygen <=> cis,cis-Muconate (R00817, EC 1.13.11.1). Catalysed by catechol 1,2-dioxygenase: BFG52_05790.
Step 2: cis,cis-Muconate <=> (S)-5-Oxo-2,5-dihydrofuran-2-acetate (R06989, EC 5.5.1.1). Catalysed by muconate cycloisomerase: BFG52_05835.
Step 3: (S)-5-Oxo-2,5-dihydrofuran-2-acetate <=> 2-Oxo-2,3-dihydrofuran-5-acetate (R06990, EC 5.3.3.4). Catalysed by muconolactone D-isomerase: BFG52_05830.
Step 4: 2-Oxo-2,3-dihydrofuran-5-acetate <=> 3-Oxoadipate. 2-Oxo-2,3-dihydrofuran-5-acetate + H2O <=> 3-Oxoadipate (R02991, EC 3.1.1.24). Catalysed by 3-oxoadipate enol-lactonase: BFG52_05810.

Reaction sequence 4:
Step 1: Benzene <=> Phenol. Benzene + Oxygen + NADH + H+ <=> Phenol + NAD+ + H2O (R10042, EC 1.14.13.244). Catalysed by phenol/toluene 2-monooxygenase (NADH) P3/A3: BFG52_11010; phenol/toluene 2-monooxygenase (NADH) P1/A1: BFG52_11000; phenol/toluene 2-monooxygenase (NADH) P2/A2: BFG52_11005; phenol/toluene 2-monooxygenase (NADH) P4/A4: BFG52_11015; phenol/toluene 2-monooxygenase (NADH) P5/A5: BFG52_11020; phenol/toluene 2-monooxygenase (NADH) P0/A0: BFG52_10995.
Step 2: Phenol <=> Catechol. Phenol + Oxygen + NADH + H+ <=> Catechol + NAD+ + H2O (R10043, EC 1.14.13.244). Catalysed by phenol/toluene 2-monooxygenase (NADH) P3/A3: BFG52_11010; phenol/toluene 2-monooxygenase (NADH) P1/A1: BFG52_11000; phenol/toluene 2-monooxygenase (NADH) P2/A2: BFG52_11005; phenol/toluene 2-monooxygenase (NADH) P4/A4: BFG52_11015; phenol/toluene 2-monooxygenase (NADH) P5/A5: BFG52_11020; phenol/toluene 2-monooxygenase (NADH) P0/A0: BFG52_10995.

Reaction sequence 5:
Step 1: Acetyl-CoA <=> Acetyl phosphate. Acetyl-CoA + Orthophosphate <=> CoA + Acetyl phosphate (R00230, EC 2.3.1.8). Catalysed by phosphate acetyltransferase: BFG52_13810.
Step 2: Acetyl phosphate <=> Acetate. ATP + Acetate <=> ADP + Acetyl phosphate (R00315, EC 2.7.2.1). Catalysed by acetate kinase: BFG52_13805.

Reaction sequence 6 (genes listed for only part of it):
Step 1: CO2 + D-Ribulose 1,5-bisphosphate <=> 3-Phospho-D-glycerate. Reaction R00024. No gene is listed for this step.
Step 2: 3-Phospho-D-glycerate <=> 3-Phospho-D-glyceroyl phosphate. ATP + 3-Phospho-D-glycerate <=> ADP + 3-Phospho-D-glyceroyl phosphate (R01512, EC 2.7.2.3). Catalysed by phosphoglycerate kinase: BFG52_06385.
Step 3: 3-Phospho-D-glyceroyl phosphate <=> D-Glyceraldehyde 3-phosphate. D-Glyceraldehyde 3-phosphate + Orthophosphate + NAD+ <=> 3-Phospho-D-glyceroyl phosphate + NADH + H+ (R01061, EC 1.2.1.12). Catalysed by glyceraldehyde 3-phosphate dehydrogenase (phosphorylating): BFG52_05375, BFG52_09915.
Step 4: D-Glyceraldehyde 3-phosphate <=> Glycerone phosphate (R01015, EC 5.3.1.1). Catalysed by triosephosphate isomerase (TIM): BFG52_01015.
Step 5: D-Glyceraldehyde 3-phosphate + Glycerone phosphate <=> D-Fructose 1,6-bisphosphate. D-Fructose 1,6-bisphosphate <=> Glycerone phosphate + D-Glyceraldehyde 3-phosphate (R01068, EC 4.1.2.13). Catalysed by fructose-bisphosphate aldolase, class II: BFG52_06400.
Step 6: D-Fructose 1,6-bisphosphate <=> D-Fructose 6-phosphate. D-Fructose 1,6-bisphosphate + H2O <=> D-Fructose 6-phosphate + Orthophosphate (R00762, EC 3.1.3.11). Catalysed by fructose-1,6-bisphosphatase I: BFG52_04330.
Step 7: D-Fructose 6-phosphate + D-Glyceraldehyde 3-phosphate <=> D-Erythrose 4-phosphate + D-Xylulose 5-phosphate. Reaction R01067 (BFG52_08555), as in step 1 of reaction sequence 2.
Step 8: D-Erythrose 4-phosphate + Glycerone phosphate <=> Sedoheptulose 1,7-bisphosphate. Sedoheptulose 1,7-bisphosphate <=> Glycerone phosphate + D-Erythrose 4-phosphate (R01829, EC 4.1.2.13). Catalysed by fructose-bisphosphate aldolase, class II: BFG52_06400.
Step 9: From the product of step 7: D-Erythrose 4-phosphate + D-Fructose 6-phosphate <=> Sedoheptulose 7-phosphate + D-Glyceraldehyde 3-phosphate. Reaction R08575 (BFG52_06300), as in step 2 of reaction sequence 2.
Step 10: From the product of step 8: Sedoheptulose 1,7-bisphosphate <=> Sedoheptulose 7-phosphate. Reaction R01845. No gene is listed for this step.
Step 11: Sedoheptulose 7-phosphate + D-Glyceraldehyde 3-phosphate <=> D-Ribose 5-phosphate + D-Xylulose 5-phosphate. Reaction R01641 (BFG52_08555), as in step 3 of reaction sequence 2.
Step 12: D-Ribose 5-phosphate <=> D-Ribulose 5-phosphate. Reaction R01056 (BFG52_09310), as in step 5 of reaction sequence 2.
Step 13: From the product of step 11: D-Xylulose 5-phosphate <=> D-Ribulose 5-phosphate. Reaction R01529 (BFG52_02540), as in step 4 of reaction sequence 2.
Step 14: D-Ribulose 5-phosphate <=> D-Ribulose 1,5-bisphosphate. Reaction R01523. No gene is listed for this step.

Reaction sequence 7 (genes listed for only part of it):
Step 1: Acetyl-CoA <=> Pyruvate. Reaction R01196 or R10866. No gene is listed for this step.
Step 2: Pyruvate <=> Phosphoenolpyruvate. ATP + Pyruvate + H2O <=> AMP + Phosphoenolpyruvate + Orthophosphate (R00199, EC 2.7.9.2). Catalysed by pyruvate, water dikinase: BFG52_05925.
Step 3: Phosphoenolpyruvate <=> Oxaloacetate. Orthophosphate + Oxaloacetate <=> H2O + Phosphoenolpyruvate + CO2 (R00345, EC 4.1.1.31). Catalysed by phosphoenolpyruvate carboxylase: BFG52_00220.
Step 4: Oxaloacetate <=> (S)-Malate. Reaction R00342 (BFG52_14215), as in step 8 of reaction sequence 1.
Step 5: (S)-Malate <=> Fumarate. Reaction R01082 (BFG52_13835, BFG52_10100), as in step 7 of reaction sequence 1.
Step 6: Fumarate <=> Succinate. Reaction R02164 (BFG52_05115, BFG52_05120, BFG52_05105, BFG52_05110), as in step 6 of reaction sequence 1.
Step 7: Succinate <=> Succinyl-CoA. ATP + Succinate + CoA <=> ADP + Orthophosphate + Succinyl-CoA (R00405, EC 6.2.1.5). Catalysed by succinyl-CoA synthetase alpha subunit: BFG52_05145; succinyl-CoA synthetase beta subunit: BFG52_05140.
Step 8: Succinyl-CoA <=> 2-Oxoglutarate. Reaction R01197. No gene is listed for this step.
Step 9: 2-Oxoglutarate <=> Isocitrate. Isocitrate + NADP+ <=> 2-Oxoglutarate + CO2 + NADPH + H+ (R00267, EC 1.1.1.42). Catalysed by isocitrate dehydrogenase: BFG52_09600, BFG52_10860.
Step 10: Isocitrate <=> cis-Aconitate. Isocitrate <=> cis-Aconitate + H2O (R01900, EC 4.2.1.3). Catalysed by aconitate hydratase 2 / 2-methylisocitrate dehydratase: BFG52_09345; aconitate hydratase A / 2-methylisocitrate dehydratase: BFG52_13740.
Step 11: cis-Aconitate <=> Citrate. Citrate <=> cis-Aconitate + H2O (R01325, EC 4.2.1.3). Catalysed by aconitate hydratase 2 / 2-methylisocitrate dehydratase: BFG52_09345; aconitate hydratase A / 2-methylisocitrate dehydratase: BFG52_13740.
Step 12: Citrate <=> (3S)-Citryl-CoA. Reaction R01322. No gene is listed for this step.
Step 13: (3S)-Citryl-CoA <=> Oxaloacetate + Acetyl-CoA. Reaction R00354. No gene is listed for this step.

Reaction sequence 8 (genes listed for only part of it):
Step 1: L-Lysine <=> 5-Aminopentanamide. Reaction R00449. No gene is listed for this step.
Step 2: 5-Aminopentanamide <=> 5-Aminopentanoate. 5-Aminopentanamide + H2O <=> 5-Aminopentanoate + Ammonia (R02273, EC 3.5.1.30). Catalysed by 5-aminopentanamidase: BFG52_04625.
Step 3: 5-Aminopentanoate <=> 5-Oxopentanoate. 5-Aminopentanoate + 2-Oxoglutarate <=> 5-Oxopentanoate + L-Glutamate (R02274, EC 2.6.1.48). Catalysed by 4-aminobutyrate aminotransferase / (S)-3-amino-2-methylpropionate transaminase / 5-aminovalerate transaminase: BFG52_03675.
Step 4: 5-Oxopentanoate <=> Glutarate. 5-Oxopentanoate + NAD+ + H2O <=> Glutarate + NADH + H+ (R02401, EC 1.2.1.20). Catalysed by succinate-semialdehyde dehydrogenase / glutarate-semialdehyde dehydrogenase: gabD (BFG52_04930), gabD (BFG52_12670).
Step 5: Glutarate + 2-Oxoglutarate <=> (S)-2-Hydroxyglutarate + Succinate. Reaction R12216. No gene is listed for this step.
Step 6: (S)-2-Hydroxyglutarate <=> 2-Oxoglutarate. (S)-2-Hydroxyglutarate + Quinone <=> 2-Oxoglutarate + Hydroquinone (R12217, EC 1.1.5.13). Catalysed by (S)-2-hydroxyglutarate dehydrogenase: BFG52_03170.
Step 7: From the product of step 4: Glutarate <=> Glutaryl-CoA. Glutarate + Succinyl-CoA <=> Glutaryl-CoA + Succinate (R13035, EC 2.8.3.-). Catalysed by glutaryl-CoA transferase: BFG52_10570.
Step 8: Glutaryl-CoA <=> Crotonoyl-CoA. Glutaryl-CoA + Electron-transferring flavoprotein <=> Crotonoyl-CoA + Reduced electron-transferring flavoprotein + CO2 (R02488, EC 1.3.8.6). Catalysed by glutaryl-CoA dehydrogenase: BFG52_10575.
Step 9: Crotonoyl-CoA <=> (S)-3-Hydroxybutanoyl-CoA. (S)-3-Hydroxybutanoyl-CoA <=> Crotonoyl-CoA + H2O (R03026, EC 4.2.1.17). Catalysed by enoyl-CoA hydratase: BFG52_06520; 3-hydroxyacyl-CoA dehydrogenase / enoyl-CoA hydratase / 3-hydroxybutyryl-CoA epimerase / enoyl-CoA isomerase: BFG52_14970.
Step 10: (S)-3-Hydroxybutanoyl-CoA <=> Acetoacetyl-CoA. (S)-3-Hydroxybutanoyl-CoA + NAD+ <=> Acetoacetyl-CoA + NADH + H+ (R01975, EC 1.1.1.35). Catalysed by 3-hydroxyacyl-CoA dehydrogenase / enoyl-CoA hydratase / 3-hydroxybutyryl-CoA epimerase / enoyl-CoA isomerase: BFG52_14970.
Step 11: Acetoacetyl-CoA <=> Acetyl-CoA. 2 Acetyl-CoA <=> CoA + Acetoacetyl-CoA (R00238, EC 2.3.1.16, 2.3.1.9). Catalysed by acetyl-CoA C-acetyltransferase: BFG52_03410, BFG52_05255, BFG52_06315; acetyl-CoA acyltransferase: fadA (BFG52_14975).

Reaction sequence 9 (genes listed for only part of it):
Step 1: beta-D-Glucose 6-phosphate <=> D-Glucono-1,5-lactone 6-phosphate. Reaction R02736 or R10907. No gene is listed for this step.
Step 2: D-Glucono-1,5-lactone 6-phosphate <=> 6-Phospho-D-gluconate. Reaction R02035. No gene is listed for this step.
Step 3: 6-Phospho-D-gluconate <=> D-Ribulose 5-phosphate. Reaction R01528 or R10221. No gene is listed for this step.
Step 4: D-Ribulose 5-phosphate <=> D-Xylulose 5-phosphate. Reaction R01529 (BFG52_02540), as in step 4 of reaction sequence 2.
Step 5: From the product of step 3: D-Ribulose 5-phosphate <=> D-Ribose 5-phosphate. Reaction R01056 (BFG52_09310), as in step 5 of reaction sequence 2.
Step 6: D-Ribose 5-phosphate + D-Xylulose 5-phosphate <=> Sedoheptulose 7-phosphate + D-Glyceraldehyde 3-phosphate. Reaction R01641 (BFG52_08555), as in step 3 of reaction sequence 2.
Step 7: Sedoheptulose 7-phosphate + D-Glyceraldehyde 3-phosphate <=> D-Erythrose 4-phosphate + D-Fructose 6-phosphate. Reaction R08575 (BFG52_06300), as in step 2 of reaction sequence 2.
Step 8: D-Erythrose 4-phosphate + D-Xylulose 5-phosphate <=> D-Fructose 6-phosphate + D-Glyceraldehyde 3-phosphate. Reaction R01067 (BFG52_08555), as in step 1 of reaction sequence 2.
Step 9: D-Fructose 6-phosphate <=> alpha-D-Glucose 6-phosphate. alpha-D-Glucose 6-phosphate <=> D-Fructose 6-phosphate (R13199, EC 5.3.1.9). Catalysed by glucose-6-phosphate isomerase: BFG52_00600.
Step 10: alpha-D-Glucose 6-phosphate <=> beta-D-Glucose 6-phosphate (R02739, EC 5.3.1.9). Catalysed by glucose-6-phosphate isomerase: BFG52_00600.

Reaction sequence 10 (genes listed for only part of it):
Step 1: L-Aspartate <=> 4-Phospho-L-aspartate. ATP + L-Aspartate <=> ADP + 4-Phospho-L-aspartate (R00480, EC 2.7.2.4). Catalysed by aspartate kinase: BFG52_11500.
Step 2: 4-Phospho-L-aspartate <=> L-Aspartate 4-semialdehyde. L-Aspartate 4-semialdehyde + Orthophosphate + NADP+ <=> 4-Phospho-L-aspartate + NADPH + H+ (R02291, EC 1.2.1.11). Catalysed by aspartate-semialdehyde dehydrogenase: BFG52_01805.
Step 3: L-Aspartate 4-semialdehyde <=> L-2,4-Diaminobutanoate. L-Glutamate + L-Aspartate 4-semialdehyde <=> 2-Oxoglutarate + L-2,4-Diaminobutanoate (R06977, EC 2.6.1.76). Catalysed by diaminobutyrate-2-oxoglutarate transaminase: BFG52_11955.
Step 4: L-2,4-Diaminobutanoate <=> N(gamma)-Acetyldiaminobutyrate. Reaction R06978. No gene is listed for this step.
Step 5: N(gamma)-Acetyldiaminobutyrate <=> Ectoine. Reaction R06979. No gene is listed for this step.

Reaction sequence 11 (genes listed for only part of it):
Step 1: Sulfate <=> Adenylyl sulfate. ATP + Sulfate <=> Diphosphate + Adenylyl sulfate (R00529, EC 2.7.7.4). Catalysed by sulfate adenylyltransferase subunit 1: cysN (BFG52_04610); sulfate adenylyltransferase subunit 2: BFG52_04605.
Step 2: Adenylyl sulfate <=> 3'-Phosphoadenylyl sulfate. Reaction R00509. No gene is listed for this step.
Step 3: 3'-Phosphoadenylyl sulfate <=> Sulfite. Thioredoxin + 3'-Phosphoadenylyl sulfate <=> Thioredoxin disulfide + Sulfite + Adenosine 3',5'-bisphosphate (R02021, EC 1.8.4.8). Catalysed by phosphoadenosine phosphosulfate reductase: BFG52_04025.
Step 4: Sulfite <=> Hydrogen sulfide. Hydrogen sulfide + 3 NADP+ + 3 H2O <=> Sulfite + 3 NADPH + 3 H+ (R00858, EC 1.8.1.2). Catalysed by sulfite reductase (NADPH) flavoprotein alpha-component: BFG52_02930; sulfite reductase (NADPH) hemoprotein beta-component: BFG52_03400.

Reaction sequence 12 (genes listed for only part of it):
Step 1: S,S-Dimethyl-beta-propiothetin <=> 3-(Methylthio)propanoate. Reaction R10333. No gene is listed for this step.
Step 2: 3-(Methylthio)propanoate <=> 3-(Methylthio)propanoyl-CoA. ATP + 3-(Methylthio)propanoate + CoA <=> AMP + Diphosphate + 3-(Methylthio)propanoyl-CoA (R10820, EC 6.2.1.44). Catalysed by 3-(methylthio)propionyl---CoA ligase: BFG52_12930.
Step 3: 3-(Methylthio)propanoyl-CoA <=> 3-(Methylthio)acryloyl-CoA. 3-(Methylthio)propanoyl-CoA + Acceptor <=> 3-(Methylthio)acryloyl-CoA + Reduced acceptor (R11130, EC 1.3.99.41). Catalysed by 3-(methylsulfanyl)propanoyl-CoA dehydrogenase: BFG52_01890, BFG52_03330, BFG52_03335.
Step 4: 3-(Methylthio)acryloyl-CoA <=> Methanethiol + Acetaldehyde. Reaction R10936. No gene is listed for this step.

Further reactions:
* Acetyl-CoA <=> Malonyl-CoA. ATP + Acetyl-CoA + HCO3- <=> ADP + Orthophosphate + Malonyl-CoA (R00742, EC 6.4.1.2). Catalysed by acetyl-CoA carboxylase, biotin carboxylase subunit: BFG52_10140; acetyl-CoA carboxylase carboxyl transferase subunit alpha: BFG52_12845; acetyl-CoA carboxylase carboxyl transferase subunit beta: BFG52_13285; acetyl-CoA carboxylase biotin carboxyl carrier protein: BFG52_10135; acetyl-CoA/propionyl-CoA/long-chain acyl-CoA carboxylase, biotin carboxylase, biotin carboxyl carrier protein: BFG52_02260.
* 3-Hydroxypropionyl-CoA <=> Propenoyl-CoA. 3-Hydroxypropionyl-CoA <=> Propenoyl-CoA + H2O (R03045, EC 4.2.1.17). Catalysed by enoyl-CoA hydratase: BFG52_06520; 3-hydroxyacyl-CoA dehydrogenase / enoyl-CoA hydratase / 3-hydroxybutyryl-CoA epimerase / enoyl-CoA isomerase: BFG52_14970.
* Propanoyl-CoA <=> (S)-Methylmalonyl-CoA. ATP + Propanoyl-CoA + HCO3- <=> ADP + Orthophosphate + (S)-Methylmalonyl-CoA (R01859, EC 6.4.1.3). Catalysed by acetyl-CoA/propionyl-CoA/long-chain acyl-CoA carboxylase, biotin carboxylase, biotin carboxyl carrier protein: BFG52_02260.
* Oxaloacetate + Acetyl-CoA <=> Citrate. Citrate + CoA <=> Acetyl-CoA + H2O + Oxaloacetate (R00351, EC 2.3.3.1, 2.3.3.5). Catalysed by citrate synthase: BFG52_05100; 2-methylcitrate synthase: BFG52_10050.
* Isocitrate <=> Oxalosuccinate. Isocitrate + NADP+ <=> Oxalosuccinate + NADPH + H+ (R01899, EC 1.1.1.42). Catalysed by isocitrate dehydrogenase: BFG52_09600, BFG52_10860.
* Oxalosuccinate <=> 2-Oxoglutarate. Oxalosuccinate <=> 2-Oxoglutarate + CO2 (R00268, EC 1.1.1.42). Catalysed by isocitrate dehydrogenase: BFG52_09600, BFG52_10860.
* 2-Oxoglutarate <=> L-Glutamate. L-Glutamate + NADP+ + H2O <=> 2-Oxoglutarate + Ammonia + NADPH + H+ (R00248, EC 1.4.1.13, 1.4.1.3, 1.4.1.4). Catalysed by glutamate dehydrogenase (NAD(P)+): BFG52_11655; glutamate dehydrogenase (NADP+): BFG52_05205; glutamate synthase (NADPH) large chain: BFG52_02250; glutamate synthase (NADPH) small chain: BFG52_02255.
* L-Pipecolate <=> (S)-2,3,4,5-Tetrahydropyridine-2-carboxylate. (S)-2,3,4,5-Tetrahydropyridine-2-carboxylate <=> L-Pipecolate (R08414). Catalysed by L-pipecolate oxidase: BFG52_08485.
* L-2-Aminoadipate 6-semialdehyde <=> L-2-Aminoadipate (R13037). Catalysed by L-aminoadipate-semialdehyde dehydrogenase: BFG52_08490.
* L-2-Aminoadipate <=> 2-Oxoadipate. L-2-Aminoadipate + 2-Oxoglutarate <=> 2-Oxoadipate + L-Glutamate (R01939, EC 2.6.1.39). Catalysed by 2-aminoadipate transaminase: BFG52_12205.
* 2-Oxoadipate <=> (R)-2-Hydroxyglutarate. 2-Oxoadipate + Oxygen <=> (R)-2-Hydroxyglutarate + CO2 (R13011, EC 1.13.11.93). Catalysed by 2-oxoadipate dioxygenase/decarboxylase: BFG52_12210.
* (R)-2-Hydroxyglutarate <=> 2-Oxoglutarate (R13036, EC 1.1.-.-). Catalysed by (R)-2-hydroxyglutarate dehydrogenase: BFG52_12225.
* Glycine <=> L-Serine. 5,10-Methylenetetrahydrofolate + Glycine + H2O <=> Tetrahydrofolate + L-Serine (R00945, EC 2.1.2.1). Catalysed by glycine hydroxymethyltransferase: glyA (BFG52_04300).
* Hydroxypyruvate <=> D-Glycerate. D-Glycerate + NAD+ <=> Hydroxypyruvate + NADH + H+ (R01388, EC 1.1.1.81). Catalysed by glyoxylate/hydroxypyruvate/2-ketogluconate reductase: BFG52_06600.
* 2-Phospho-D-glycerate <=> Phosphoenolpyruvate. 2-Phospho-D-glycerate <=> Phosphoenolpyruvate + H2O (R00658, EC 4.2.1.11). Catalysed by enolase 1/2/3: BFG52_06965.
* trans-Cinnamate <=> cis-3-(3-Carboxyethenyl)-3,5-cyclohexadiene-1,2-diol. trans-Cinnamate + Oxygen + NADH + H+ <=> cis-3-(3-Carboxyethenyl)-3,5-cyclohexadiene-1,2-diol + NAD+ (R06783, EC 1.14.12.19). Catalysed by 3-phenylpropionate/trans-cinnamate dioxygenase ferredoxin reductase component: BFG52_11200.
* 5-Carboxy-2-pentenoyl-CoA <=> (3S)-3-Hydroxyadipyl-CoA. 5-Carboxy-2-pentenoyl-CoA + H2O <=> (3S)-3-Hydroxyadipyl-CoA (R06942, EC 4.2.1.17). Catalysed by enoyl-CoA hydratase: BFG52_06520; 3-hydroxyacyl-CoA dehydrogenase / enoyl-CoA hydratase / 3-hydroxybutyryl-CoA epimerase / enoyl-CoA isomerase: BFG52_14970.
* (3S)-3-Hydroxyadipyl-CoA <=> 3-Oxoadipyl-CoA. (3S)-3-Hydroxyadipyl-CoA + NAD+ <=> 3-Oxoadipyl-CoA + NADH + H+ (R06941, EC 1.1.1.35). Catalysed by 3-hydroxyacyl-CoA dehydrogenase / enoyl-CoA hydratase / 3-hydroxybutyryl-CoA epimerase / enoyl-CoA isomerase: BFG52_14970.
* 3-Oxoadipyl-CoA <=> Succinyl-CoA. Succinyl-CoA + Acetyl-CoA <=> CoA + 3-Oxoadipyl-CoA (R00829, EC 2.3.1.16, 2.3.1.174). Catalysed by acetyl-CoA acyltransferase: fadA; 3-oxoadipyl-CoA thiolase: BFG52_05815.
* Acetate <=> Acetyl-CoA. ATP + Acetate + CoA <=> AMP + Diphosphate + Acetyl-CoA (R00235, EC 6.2.1.1). Catalysed by acetyl-CoA synthetase: BFG52_06510, BFG52_15670.
* 10-Formyltetrahydrofolate <=> 5,10-Methenyltetrahydrofolate. 5,10-Methenyltetrahydrofolate + H2O <=> 10-Formyltetrahydrofolate + H+ (R01655, EC 3.5.4.9). Catalysed by methylenetetrahydrofolate dehydrogenase (NADP+) / methenyltetrahydrofolate cyclohydrolase: BFG52_04780.
* 5,10-Methenyltetrahydrofolate <=> 5,10-Methylenetetrahydrofolate. 5,10-Methylenetetrahydrofolate + NADP+ <=> 5,10-Methenyltetrahydrofolate + NADPH (R01220, EC 1.5.1.5). Catalysed by methylenetetrahydrofolate dehydrogenase (NADP+) / methenyltetrahydrofolate cyclohydrolase: BFG52_04780.
* 5,10-Methylenetetrahydrofolate <=> 5-Methyltetrahydrofolate. 5-Methyltetrahydrofolate + NAD+ <=> 5,10-Methylenetetrahydrofolate + NADH + H+ (R07168, EC 1.5.1.54). Catalysed by methylenetetrahydrofolate reductase (NADH): BFG52_03955, BFG52_12245.
* (2R)-3-Sulfolactate <=> 3-Sulfopyruvate. (2R)-3-Sulfolactate + NAD+ <=> 3-Sulfopyruvate + NADH + H+ (R07136, EC 1.1.1.37). Catalysed by malate dehydrogenase: BFG52_14215.
* 5-Carboxymethyl-2-hydroxymuconate <=> 5-Carboxy-2-oxohept-3-enedioate (R04379, EC 5.3.3.10). Catalysed by 5-carboxymethyl-2-hydroxymuconate isomerase: BFG52_01535.
* 3-Oxopropanoate <=> Acetyl-CoA. 3-Oxopropanoate + CoA + NAD+ <=> Acetyl-CoA + CO2 + NADH + H+ (R00705, EC 1.2.1.18, 1.2.1.27). Catalysed by malonate-semialdehyde dehydrogenase (acetylating) / methylmalonate-semialdehyde dehydrogenase: BFG52_06500, BFG52_09730.
* 3-Oxopropanoate <=> Acetyl-CoA. 3-Oxopropanoate + CoA + NADP+ <=> Acetyl-CoA + CO2 + NADPH + H+ (R00706, EC 1.2.1.18). Catalysed by malonate-semialdehyde dehydrogenase (acetylating) / methylmalonate-semialdehyde dehydrogenase: BFG52_06500, BFG52_09730.
* (S)-Malate <=> Pyruvate + CO2. (S)-Malate + NADP+ <=> Pyruvate + CO2 + NADPH + H+ (R00216, EC 1.1.1.40). Catalysed by malate dehydrogenase (oxaloacetate-decarboxylating)(NADP+): BFG52_12260.
* Acetaldehyde <=> Acetate. Acetaldehyde + NADP+ + H2O <=> Acetate + NADPH + H+ (R00711, EC 1.2.1.-). Catalysed by aldehyde dehydrogenase: BFG52_10515.
* Glycolate <=> Glyoxylate. Glycolate + NADP+ <=> Glyoxylate + NADPH + H+ (R00465, EC 1.1.1.79). Catalysed by glyoxylate/hydroxypyruvate/2-ketogluconate reductase: BFG52_06600.
* Succinate <=> Succinyl-CoA. Succinyl-CoA + Acetate <=> Acetyl-CoA + Succinate (R10343, EC 2.8.3.18). Catalysed by succinyl-CoA:acetate CoA-transferase: BFG52_01390.
* (S)-Malate <=> Glyoxylate. (S)-Malate + CoA <=> Acetyl-CoA + H2O + Glyoxylate (R00472, EC 2.3.3.9). Catalysed by malate synthase: BFG52_06190.

Name of this pathway: Microbial metabolism in diverse environments - Acinetobacter larvae
KEGG pathway ala01120
Class: Pathway map
